Lactobacillus rhamnosus strain 988_LRHA (Tjmoutinho/Lactobacillus): Alanine, aspartate and glutamate metabolism
Organism: Lacticaseibacillus rhamnosus
12 reactions and 13 genes.
The model file names no subsystems; reactions are grouped by the subsystem or pathway that their identifiers have in BiGG, VMH, KEGG or MetaCyc, so a group may be only a fragment of its pathway.

1. Succinate-semialdehyde:NADP+ oxidoreductase, EC 1.2.1.16, 1.2.1.79
   H2O + NADP + 4-Oxobutanoate => NADPH + Succinate + 2 H+  (cytosol)
   Genes: 47715__SBML_DOTtSBML_DOT__peg_._498

2. N-Acetyl-L-aspartate amidohydrolase, EC 3.5.1.15
   H2O + N-Acetyl-L-aspartate <=> Acetate + L-Aspartate  (cytosol)
   Genes: 47715__SBML_DOTtSBML_DOT__peg_._2150

3. L-Aspartate:2-oxoglutarate aminotransferase, EC 2.6.1.1
   2-Oxoglutarate + L-Aspartate <=> L-Glutamate + Oxaloacetate  (cytosol)
   Genes: 47715__SBML_DOTtSBML_DOT__peg_._728 or 47715__SBML_DOTtSBML_DOT__peg_._93

4. L-Glutamate:ammonia ligase (ADP-forming), EC 6.3.1.2
   ATP + NH3 + L-Glutamate => ADP + Phosphate + L-Glutamine + H+  (cytosol)
   Genes: 47715__SBML_DOTtSBML_DOT__peg_._1647

5. L-Glutamate:NADP+ oxidoreductase (transaminating), EC 1.4.1.13
   NADP + 2 L-Glutamate <=> NADPH + 2-Oxoglutarate + L-Glutamine + H+  (cytosol)
   Genes: 47715__SBML_DOTtSBML_DOT__peg_._2691 and 47715__SBML_DOTtSBML_DOT__peg_._2692

6. L-Glutamate:NADP+ oxidoreductase (deaminating), EC 1.4.1.3, 1.4.1.4
   H2O + NADP + L-Glutamate <=> NADPH + NH3 + 2-Oxoglutarate + H+  (cytosol)
   Genes: 47715__SBML_DOTtSBML_DOT__peg_._1727

7. L-Citrulline:L-aspartate ligase (AMP-forming), EC 6.3.4.5
   ATP + L-Aspartate + Citrulline <=> PPi + AMP + 2 H+ + L-Argininosuccinate  (cytosol)
   Genes: 47715__SBML_DOTtSBML_DOT__peg_._840

8. 2-(Nomega-L-arginino)succinate arginine-lyase (fumarate-forming), EC 4.3.2.1
   L-Argininosuccinate <=> L-Arginine + Fumarate  (cytosol)
   Genes: 47715__SBML_DOTtSBML_DOT__peg_._841

9. L-Aspartate ammonia-lyase, EC 3.5.1.38, 4.3.1.1
   L-Aspartate <=> NH3 + Fumarate  (cytosol)
   Genes: 47715__SBML_DOTtSBML_DOT__peg_._2785

10. Succinate-semialdehyde:NAD+ oxidoreductase, EC 1.2.1.16, 1.2.1.24
   H2O + NAD + 4-Oxobutanoate => NADH + Succinate + 2 H+  (cytosol)
   Genes: 47715__SBML_DOTtSBML_DOT__peg_._498

11. Carbon-dioxide:ammonia ligase (ADP-forming,carbamate-phosphorylating), EC 6.3.4.16, 6.3.4.16-
   H2O + 2 ATP + CO2 + NH3 <=> 2 ADP + Phosphate + 3 H+ + Carbamoylphosphate  (cytosol)
   Genes: 47715__SBML_DOTtSBML_DOT__peg_._667

12. L-Asparagine amidohydrolase, EC 3.5.1.1, 3.5.1.38
   H2O + L-Asparagine => NH3 + L-Aspartate  (cytosol)
   Genes: 47715__SBML_DOTtSBML_DOT__peg_._1431

Genes: 47715__SBML_DOTtSBML_DOT__peg_._498, 47715__SBML_DOTtSBML_DOT__peg_._841, 47715__SBML_DOTtSBML_DOT__peg_._2150, 47715__SBML_DOTtSBML_DOT__peg_._1647, 47715__SBML_DOTtSBML_DOT__peg_._667, 47715__SBML_DOTtSBML_DOT__peg_._1727, 47715__SBML_DOTtSBML_DOT__peg_._728, 47715__SBML_DOTtSBML_DOT__peg_._93, 47715__SBML_DOTtSBML_DOT__peg_._840, 47715__SBML_DOTtSBML_DOT__peg_._2691, 47715__SBML_DOTtSBML_DOT__peg_._2692, 47715__SBML_DOTtSBML_DOT__peg_._1431, 47715__SBML_DOTtSBML_DOT__peg_._2785